Aminoacyl-tRNA biosynthesis in Neosartorya fumigata (strain ATCC MYA-4609 / Af293 / CBS 101355 / FGSC A1100)
Subsystem of Path2Models BMID000000141325, a genome-scale metabolic model of Neosartorya fumigata (strain ATCC MYA-4609 / Af293 / CBS 101355 / FGSC A1100). It holds 24 reactions and 39 genes.
The model assigns no subsystems; reactions are grouped by the KEGG pathway of their KEGG reaction, so a group may be only a fragment of its pathway. Arrows are two-way because the pipeline did not curate directions.

- (6S)-5,6,7,8-tetrahydrofolate + N-formylmethionyl-tRNA(fMet) <=> 10-formyltetrahydrofolate(2-) + Met-tRNA(Met) in the intracellular. 10-Formyltetrahydrofolate:L-methionyl-tRNA N-formyltransferase (EC 2.1.2.9), encoded by AFUA_6G06920.
- H(+) + diphosphate(3-) + AMP + Met-tRNA(Met) <=> ATP + L-methionine zwitterion + tRNA(Met) in the intracellular. L-Methionine:tRNAMet ligase (AMP-forming) (EC 6.1.1.10), encoded by AFUA_1G09010 or AFUA_4G07820.
- H(+) + ATP + L-cysteine zwitterion + tRNA(Cys) <=> diphosphate(3-) + AMP + L-cysteinyl-tRNA(Cys) in the intracellular. L-Cysteine:tRNA(Cys) ligase (AMP-forming) (EC 6.1.1.16), encoded by AFUA_5G09610.
- ATP + L-glutamate + tRNA(Glu) <=> diphosphate(3-) + AMP + L-glutamyl-tRNA(Glu) in the intracellular. L-glutamate:tRNA(Glu) ligase (AMP-forming) (EC 6.1.1.17, 6.1.1.24), encoded by AFUA_2G16280 or AFUA_5G03560.
- H2O + ATP + L-glutamine zwitterion + L-glutamyl-tRNA(Glu) <=> 2 H(+) + ADP + L-glutamate + Gln-tRNA(Gln) + phosphate in the intracellular. Glu-tRNA(Gln):L-glutamine amido-ligase(ADP-forming) (EC 6.3.5.7), encoded by AFUA_3G04130 or AFUA_3G11440.
- H(+) + diphosphate(3-) + AMP + Gln-tRNA(Gln) <=> ATP + L-glutamine zwitterion + tRNA(Gln) in the intracellular. L-Glutamine:tRNA(Gln) ligase (AMP-forming) (EC 6.1.1.18), encoded by AFUA_2G01920.
- H2O + ATP + L-glutamine zwitterion + L-aspartyl-tRNA(Asn) <=> 2 H(+) + ADP + L-glutamate + Asn-tRNA(Asn) + phosphate in the intracellular. Asp-tRNA(Asn):L-glutamine amido-ligase (ADP-forming) (EC 6.3.5.6), encoded by AFUA_3G04130 or AFUA_3G11440.
- H(+) + diphosphate(3-) + AMP + Asn-tRNA(Asn) <=> L-asparagine zwitterion + ATP + tRNA(Asn) in the intracellular. L-Asparagine:tRNA(Asn) ligase (AMP-forming) (EC 6.1.1.22), encoded by AFUA_2G05650 or AFUA_3G09630.
- H(+) + diphosphate(3-) + AMP + L-isoleucyl-tRNA(Ile) <=> L-isoleucine zwitterion + ATP + tRNA(Ile) in the intracellular. L-Isoleucine:tRNA(Ile) ligase (AMP-forming) (EC 6.1.1.5), encoded by AFUA_1G13710 or AFUA_7G01420.
- H(+) + diphosphate(3-) + AMP + L-histidyl-tRNA(His) <=> L-histidine zwitterion + ATP + tRNA(His) in the intracellular. L-Histidine:tRNA(His) ligase (AMP-forming) (EC 6.1.1.21), encoded by AFUA_4G12920.
- H(+) + diphosphate(3-) + AMP + L-phenylalanyl-tRNA(Phe) <=> ATP + tRNA(Phe) + L-phenylalanine in the intracellular. L-Phenylalanine:tRNA(Ala) ligase (AMP-forming) (EC 6.1.1.20), encoded by AFUA_1G05620 or AFUA_2G03580 or AFUA_2G13030.
- 2 H(+) + diphosphate(3-) + AMP + Arg-tRNA(Arg) <=> ATP + L-argininium(1+) + tRNA(Arg) in the intracellular. L-Arginine:tRNA(Arg) ligase (AMP-forming) (EC 6.1.1.19), encoded by AFUA_2G14030.
- H(+) + diphosphate(3-) + AMP + glycyl-tRNA(Gly) <=> glycine + ATP + tRNA(Gly) in the intracellular. glycine:tRNA(Gly) ligase (AMP-forming) (EC 6.1.1.14), encoded by AFUA_5G05920.
- ATP + L-aspartate(1-) + tRNA(Asp) <=> diphosphate(3-) + AMP + L-aspartyl-tRNA(Asn) in the intracellular. L-Aspartate:tRNA(Asp) ligase (AMP-forming) (EC 6.1.1.12, 6.1.1.23), encoded by erdS or dps1 or AFUA_4G08330 or AFUA_8G00100.
- H(+) + diphosphate(3-) + AMP + L-seryl-tRNA(Ser) <=> ATP + L-serine + tRNA(Ser) in the intracellular. L-Serine:tRNA(Ser) ligase (AMP-forming) (EC 6.1.1.11), encoded by AFUA_3G12640 or AFUA_5G05490.
- H(+) + ATP + L-serine + tRNA(Sec) <=> diphosphate(3-) + AMP + L-seryl-tRNA(Sec) in the intracellular. L-serine:tRNASec ligase (AMP-forming) (EC 6.1.1.11), encoded by AFUA_3G12640 or AFUA_5G05490.
- H(+) + diphosphate(3-) + AMP + L-valyl-tRNA(Val) <=> L-valine zwitterion + ATP + tRNA(Val) in the intracellular. L-Valine:tRNAVal ligase (AMP-forming) (EC 6.1.1.9), encoded by AFUA_8G04800.
- H(+) + diphosphate(3-) + AMP + Ala-tRNA(Ala) <=> ATP + L-alanine zwitterion + tRNA(Ala) in the intracellular. L-Alanine:tRNA(Ala) ligase (AMP-forming) (EC 6.1.1.7), encoded by AFUA_8G03880.
- H(+) + ATP + L-lysinium(1+) + MNXM95609 <=> diphosphate(3-) + AMP + L-lysyl-tRNA(Lys) in the intracellular. L-Lysine:tRNALys ligase (AMP-forming) (EC 6.1.1.6), encoded by AFUA_1G04460 or AFUA_6G07640.
- H(+) + diphosphate(3-) + AMP + Leu-tRNA(Leu) <=> L-leucine zwitterion + ATP + tRNA(Leu) in the intracellular. L-Leucine:tRNA(Leu) ligase (AMP-forming) (EC 6.1.1.4), encoded by AFUA_6G04910 or AFUA_6G12630.
- H(+) + diphosphate(3-) + AMP + L-threonyl-tRNA(Thr) <=> L-threonine zwitterion + ATP + tRNA(Thr) in the intracellular. L-Threonine:tRNA(Thr) ligase (AMP-forming) (EC 6.1.1.3), encoded by AFUA_1G16210 or AFUA_4G13700.
- H(+) + diphosphate(3-) + AMP + L-tryptophyl-tRNA(Trp) <=> ATP + tRNA(Trp) + L-tryptophan zwitterion in the intracellular. L-Tryptophan -tRNA(Trp) ligase (AMP-forming) (EC 6.1.1.2), encoded by AFUA_2G01640 or AFUA_6G05340.
- H(+) + diphosphate(3-) + AMP + L-tyrosyl-tRNA(Tyr) <=> ATP + L-tyrosine zwitterion + tRNA(Tyr) in the intracellular. L-Tyrosine:tRNA(Tyr) ligase (AMP-forming) (EC 6.1.1.1), encoded by AFUA_4G08320 or AFUA_5G10640.
- H(+) + diphosphate(3-) + AMP + L-prolyl-tRNA(Pro) <=> L-proline + ATP + tRNA(Pro) in the intracellular. L-proline:tRNA(Pro) ligase (AMP-forming) (EC 6.1.1.15), encoded by AFUA_1G10750 or AFUA_2G16010.

Genes: AFUA_6G06920, AFUA_2G16280, AFUA_5G03560, AFUA_1G13710, AFUA_7G01420, AFUA_2G05650, AFUA_3G09630, AFUA_4G12920, AFUA_1G05620, AFUA_2G03580, AFUA_2G13030, AFUA_2G14030, AFUA_2G01920, AFUA_5G09610, AFUA_5G05920, erdS, dps1, AFUA_4G08330, AFUA_8G00100, AFUA_3G12640, AFUA_5G05490, AFUA_1G09010, AFUA_4G07820, AFUA_8G04800, AFUA_8G03880, AFUA_1G04460, AFUA_6G07640, AFUA_6G04910, AFUA_6G12630, AFUA_1G16210, AFUA_4G13700, AFUA_2G01640, AFUA_6G05340, AFUA_4G08320, AFUA_5G10640, AFUA_1G10750, AFUA_2G16010, AFUA_3G04130, AFUA_3G11440